AGORA 1.03 Campylobacter jejuni jejuni M1: Nucleotide salvage pathway
Organism: Campylobacter jejuni jejuni M1
3 reactions and 3 genes.

1. Adenine Phosphoribosyltransferase (ADPT), EC 2.4.2.7, 2.4.2.8
   Adenine + 5-Phospho-alpha-D-ribose 1-diphosphate → AMP + Diphosphate  (cytosol)
   Genes: 645464.7.peg.885

2. Guanine Phosphoribosyltransferase (GUAPRT), EC 2.4.2.22, 2.4.2.7, 2.4.2.8
   Guanine + 5-Phospho-alpha-D-ribose 1-diphosphate → GMP + Diphosphate  (cytosol)
   Genes: 645464.7.peg.1312

3. uracil phosphoribosyltransferase (UPPRT), EC 2.4.2.9
   5-Phospho-alpha-D-ribose 1-diphosphate + uracil → Diphosphate + UMP  (cytosol)
   Genes: 645464.7.peg.1251